Organism: Oxalobacter formigenes HOxBLS
Category: Metabolite Pathway / Metabolic
Propagated by homology from SMP0000927

## Description
The biosynthesis of purine nucleotides is a complex process that begins with a phosphoribosyl pyrophosphate. This compound interacts with water and L-glutamine through a amidophosphoribosyl transferase resulting in a pyrophosphate, L-glutamic acid and a 5-phosphoribosylamine. The latter compound proceeds to interact with a glycine through an ATP driven phosphoribosylamine-glycine ligase resulting in the addition of glycine to the compound. This reaction releases an ADP, a phosphate, a hydrogen ion and a N1-(5-phospho-β-D-ribosyl)glycinamide. The latter compound interacts with formic acid, through an ATP driven phosphoribosylglycinamide formyltransferase 2 resulting in a phosphate, an ADP, a hydrogen ion and a 5-phosphoribosyl-N-formylglycinamide. The latter compound interacts with L-glutamine, and water through an ATP-driven phosphoribosylformylglycinamide synthetase resulting in a release of a phosphate, an ADP, a hydrogen ion, a L-glutamic acid and a 2-(formamido)-N1-(5-phospho-D-ribosyl)acetamidine. The latter compound interacts with an ATP driven phosphoribosylformylglycinamide cyclo-ligase resulting in a release of ADP, a phosphate, a hydrogen ion and a 5-aminoimidazole ribonucleotide. The latter compound interacts with a hydrogen carbonate through an ATP driven N5-carboxyaminoimidazole ribonucleotide synthetase resulting in a release of a phosphate, an ADP, a hydrogen ion and a N5-carboxyaminoimidazole ribonucleotide.The latter compound then interacts with a N5-carboxyaminoimidazole ribonucleotide mutase resulting in a 5-amino-1-(5-phospho-D-ribosyl)imidazole-4-carboxylate. This compound interacts with an L-aspartic acid through an ATP driven phosphoribosylaminoimidazole-succinocarboxamide synthase resulting in a phosphate, an ADP, a hydrogen ion and a SAICAR. SAICAR interacts with an adenylosuccinate lyase resulting in a fumaric acid and an AICAR. AICAR interacts with a formyltetrahydrofolate through a AICAR transformylase / IMP cyclohydrolase resulting in a release of a tetrahydropterol mono-l-glutamate and a FAICAR. The latter compound, FAICAR, interacts in a reversible reaction through a AICAR transformylase / IMP cyclohydrolase resulting in a release of water and Inosinic acid. Inosinic acid can be metabolized to produce dGTP and dATP three different methods each. dGTP: Inosinic acid, water and NAD are processed by IMP dehydrogenase resulting in a release of NADH, a hydrogen ion and Xanthylic acid. Xanthylic acid interacts with L-glutamine, and water through an ATP driven GMP synthetase resulting in pyrophosphate, AMP, L-glutamic acid, a hydrogen ion and Guanosine monophosphate. The latter compound is the phosphorylated by reacting with an ATP driven guanylate kinase resulting in a release of ADP and a Gaunosine diphosphate. Guanosine diphosphate can be metabolized in three different ways: 1.-Guanosine diphosphate is phosphorylated by an ATP-driven nucleoside diphosphate kinase resulting in an ADP and a Guanosine triphosphate. This compound interacts with a reduced flavodoxin protein through a ribonucleoside-triphosphate reductase resulting in a oxidized flavodoxin a water moleculer and a dGTP 2.-Guanosine diphosphate interacts with a reduced NrdH glutaredoxin-like proteins through a ribonucleoside-diphosphate reductase 2 resulting in the release of an oxidized NrdH glutaredoxin-like protein, a water molecule and a dGDP. The dGDP is then phosphorylated by interacting with an ATP-driven nucleoside diphosphate kinase resulting in an ADP and dGTP. 3.-Guanosine diphosphate interacts with a reduced thioredoxin ribonucleoside diphosphate reductase 1 resulting in a release of a water molecule, an oxidized thioredoxin and a dGDP. The dGDP is then phosphorylated by interacting with an ATP-driven nucleoside diphosphate kinase resulting in an ADP and dGTP. dATP: Inosinic acid interacts with L-aspartic acid through an GTP driven adenylosuccinate synthase results in the release of GDP, a hydrogen ion, a phosphate and N(6)-(1,2-dicarboxyethyl)AMP. The latter compound is then cleaved by a adenylosuccinate lyase resulting in a fumaric acid and an Adenosine monophosphate. This compound is then phosphorylated by an adenylate kinase resulting in the release of ATP and an adenosine diphosphate. Adenosine diphosphate can be metabolized in three different ways: 1.-Adenosine diphosphate is involved in a reversible reaction by interacting with a hydrogen ion and a phosphate through a ATP synthase / thiamin triphosphate synthase resulting in a hydrogen ion, a water molecule and an Adenosine triphosphate. The adenosine triphosphate interacts with a reduced flavodoxin through a ribonucleoside-triphosphate reductase resulting in an oxidized flavodoxin, a water molecule and a dATP 2.- Adenosine diphosphate interacts with an reduced thioredoxin through a ribonucleoside diphosphate reductase 1 resulting in a release of a water molecule, a oxidized thioredoxin and a dADP. The dADP is then phosphorylated by a nucleoside diphosphate kinase resulting in the release of ADP and a dATP 3.- Adenosine diphosphate interacts with an reduced NrdH glutaredoxin-like protein through a ribonucleoside diphosphate reductase 2 resulting in a release of a water molecule, a oxidized glutaredoxin-like protein and a dADP. The dADP is then phosphorylated by a nucleoside diphosphate kinase resulting in the release of ADP and a dATP

Pathway: Purine Nucleotides De Novo Biosynthesis (SMP0423711)